Alanine, aspartate and glutamate metabolism - Klebsiella variicola At-22
KEGG pathway kva00250
Organism: Klebsiella variicola At-22 (Prokaryotes > Bacteria > Enterobacteria > Klebsiella)
Derived from the reference map by orthology, which does not show that the pathway is active here.
Class: Metabolism > Amino acid metabolism

GABA (gamma-Aminobutyrate) shunt (module M00027, partly present)
1) L-Glutamate => 4-Aminobutanoate. Reaction R00261. No gene is listed for this step.
2) 4-Aminobutanoate <=> Succinate semialdehyde. 4-Aminobutanoate + 2-Oxoglutarate <=> Succinate semialdehyde + L-Glutamate (R01648, EC 2.6.1.19). Catalysed by 4-aminobutyrate aminotransferase: Kvar_0276; 4-aminobutyrate aminotransferase / (S)-3-amino-2-methylpropionate transaminase / 5-aminovalerate transaminase: Kvar_4132.
3) Succinate semialdehyde => Succinate. Succinate semialdehyde + NAD+ + H2O <=> Succinate + NADH + H+ (R00713, EC 1.2.1.16, 1.2.1.24). Catalysed by succinate-semialdehyde dehydrogenase / glutarate-semialdehyde dehydrogenase: Kvar_3367, Kvar_4131, Kvar_4484; succinate-semialdehyde dehydrogenase: Kvar_2699. Alternatively: Succinate semialdehyde + NADP+ + H2O <=> Succinate + NADPH + H+ (R00714, EC 1.2.1.16, 1.2.1.79). Catalysed by succinate-semialdehyde dehydrogenase / glutarate-semialdehyde dehydrogenase: Kvar_3367, Kvar_4131, Kvar_4484; succinate-semialdehyde dehydrogenase: Kvar_2699.

Further reactions
- L-Glutamate <=> Ammonia + 2-Oxoglutarate. L-Glutamate + NAD+ + H2O <=> 2-Oxoglutarate + Ammonia + NADH + H+ (R00243, EC 1.4.1.3). Catalysed by glutamate dehydrogenase (NAD(P)+): Kvar_2867, Kvar_4117.
- L-Glutamate <=> Ammonia + 2-Oxoglutarate. L-Glutamate + NADP+ + H2O <=> 2-Oxoglutarate + Ammonia + NADPH + H+ (R00248, EC 1.4.1.13, 1.4.1.3, 1.4.1.4). Catalysed by glutamate dehydrogenase (NAD(P)+): Kvar_2867, Kvar_4117; glutamate dehydrogenase (NADP+): Kvar_3104; glutamate synthase (NADPH) large chain: Kvar_0475; glutamate synthase (NADPH) small chain: Kvar_0474.
- L-Glutamine + 2-Oxoglutarate => L-Glutamate. 2 L-Glutamate + NADP+ <=> L-Glutamine + 2-Oxoglutarate + NADPH + H+ (R00114, EC 1.4.1.13). Catalysed by glutamate synthase (NADPH) large chain: Kvar_0475; glutamate synthase (NADPH) small chain: Kvar_0474.
- L-Glutamate => L-Glutamine. ATP + L-Glutamate + Ammonia <=> ADP + Orthophosphate + L-Glutamine (R00253, EC 6.3.1.2). Catalysed by glutamine synthetase: Kvar_5045.
- L-Glutamine => Ammonia + L-Glutamate. L-Glutamine + H2O <=> L-Glutamate + Ammonia (R00256, EC 3.5.1.2, 6.3.5.5). Catalysed by glutaminase: Kvar_2698; carbamoyl-phosphate synthase large subunit: Kvar_4348; carbamoyl-phosphate synthase small subunit: Kvar_4349.
- L-Glutamine => Carbamoyl phosphate. 2 ATP + L-Glutamine + HCO3- + H2O <=> 2 ADP + Orthophosphate + L-Glutamate + Carbamoyl phosphate (R00575, EC 6.3.5.5). Catalysed by carbamoyl-phosphate synthase large subunit: Kvar_4348; carbamoyl-phosphate synthase small subunit: Kvar_4349.
- 2-Oxoglutaramate => 2-Oxoglutarate. 2-Oxoglutaramate + H2O <=> 2-Oxoglutarate + Ammonia (R00269, EC 3.5.1.3). Catalysed by omega-amidase: Kvar_4153.
- L-Glutamine => D-Glucosamine 6-phosphate. L-Glutamine + D-Fructose 6-phosphate <=> L-Glutamate + D-Glucosamine 6-phosphate (R00768, EC 2.6.1.16). Catalysed by glutamine---fructose-6-phosphate transaminase (isomerizing): Kvar_5085.
- L-Glutamine => 5-Phosphoribosylamine. 5-Phosphoribosylamine + Diphosphate + L-Glutamate <=> L-Glutamine + 5-Phospho-alpha-D-ribose 1-diphosphate + H2O (R01072, EC 2.4.2.14). Catalysed by amidophosphoribosyltransferase: Kvar_1352.
- (S)-1-Pyrroline-5-carboxylate <=> L-Glutamate. (S)-1-Pyrroline-5-carboxylate + NAD+ + 2 H2O <=> L-Glutamate + NADH + H+ (R00707, EC 1.2.1.88). Catalysed by RHH-type transcriptional regulator, proline utilization regulon repressor / proline dehydrogenase / delta 1-pyrroline-5-carboxylate dehydrogenase: Kvar_3338.
- (S)-1-Pyrroline-5-carboxylate <=> L-Glutamate. (S)-1-Pyrroline-5-carboxylate + NADP+ + 2 H2O <=> L-Glutamate + NADPH + H+ (R00708, EC 1.2.1.88). Catalysed by RHH-type transcriptional regulator, proline utilization regulon repressor / proline dehydrogenase / delta 1-pyrroline-5-carboxylate dehydrogenase: Kvar_3338.
- L-Alanine <=> Pyruvate. L-Alanine + 2-Oxoglutarate <=> Pyruvate + L-Glutamate (R00258, EC 2.6.1.2). Catalysed by alanine-synthesizing transaminase: Kvar_1373.
- 2-Oxosuccinamate => Oxaloacetate. 2-Oxosuccinamate + H2O <=> Oxaloacetate + Ammonia (R00348, EC 3.5.1.3). Catalysed by omega-amidase: Kvar_4153.
- L-Aspartate <=> Oxaloacetate. L-Aspartate + 2-Oxoglutarate <=> Oxaloacetate + L-Glutamate (R00355, EC 2.6.1.1). Catalysed by aspartate aminotransferase: Kvar_1674, Kvar_3162, Kvar_4111; aspartate aminotransferase: Kvar_3421.
- L-Aspartate => Oxaloacetate. L-Aspartate + H2O + Oxygen <=> Oxaloacetate + Ammonia + Hydrogen peroxide (R00357, EC 1.4.3.16). Catalysed by L-aspartate oxidase: Kvar_1164.
- L-Aspartate => L-Asparagine. ATP + L-Aspartate + Ammonia <=> AMP + Diphosphate + L-Asparagine (R00483, EC 6.3.1.1). Catalysed by aspartate--ammonia ligase: Kvar_5070.
- L-Asparagine => L-Aspartate. L-Asparagine + H2O <=> L-Aspartate + Ammonia (R00485, EC 3.5.1.1). Catalysed by L-asparaginase: Kvar_3111, Kvar_3192; L-asparaginase / beta-aspartyl-peptidase: Kvar_3517.
- L-Aspartate => Fumarate. L-Aspartate <=> Fumarate + Ammonia (R00490, EC 4.3.1.1). Catalysed by aspartate ammonia-lyase: Kvar_4722.
- L-Aspartate <=> L-Asparagine. ATP + L-Aspartate + L-Glutamine + H2O <=> AMP + Diphosphate + L-Asparagine + L-Glutamate (R00578, EC 6.3.5.4). Catalysed by asparagine synthase (glutamine-hydrolysing): Kvar_3678.
- L-Aspartate => N6-(1,2-Dicarboxyethyl)-AMP. GTP + IMP + L-Aspartate <=> GDP + Orthophosphate + N6-(1,2-Dicarboxyethyl)-AMP (R01135, EC 6.3.4.4). Catalysed by adenylosuccinate synthase: Kvar_4678.
- N6-(1,2-Dicarboxyethyl)-AMP => Fumarate. N6-(1,2-Dicarboxyethyl)-AMP <=> Fumarate + AMP (R01083, EC 4.3.2.2). Catalysed by adenylosuccinate lyase: Kvar_3240, Kvar_1671.
- L-Aspartate => N-Carbamoyl-L-aspartate. Carbamoyl phosphate + L-Aspartate <=> Orthophosphate + N-Carbamoyl-L-aspartate (R01397, EC 2.1.3.2). Catalysed by aspartate carbamoyltransferase catalytic subunit: Kvar_4598; aspartate carbamoyltransferase regulatory subunit: Kvar_4599.
- L-Aspartate => N-(L-Arginino)succinate. ATP + L-Citrulline + L-Aspartate <=> AMP + Diphosphate + N-(L-Arginino)succinate (R01954, EC 6.3.4.5). Catalysed by argininosuccinate synthase: Kvar_0518.
- N-(L-Arginino)succinate => Fumarate. N-(L-Arginino)succinate <=> Fumarate + L-Arginine (R01086, EC 4.3.2.1). Catalysed by argininosuccinate lyase: Kvar_4972.

Compounds on the reference map, across all species
Ammonia; Pyruvate; L-Glutamate; 2-Oxoglutarate; Oxaloacetate; L-Alanine; Succinate; L-Aspartate; L-Glutamine; Fumarate; L-Asparagine; Citrate; Carbamoyl phosphate; Succinate semialdehyde; 4-Aminobutanoate; D-Glucosamine 6-phosphate; D-Aspartate; N-Carbamoyl-L-aspartate; 2-Oxoglutaramate; N-Acetyl-L-aspartate; 2-Oxosuccinamate; 5-Phosphoribosylamine; N-(L-Arginino)succinate; N6-(1,2-Dicarboxyethyl)-AMP; (S)-1-Pyrroline-5-carboxylate; N-Acetylaspartylglutamate; beta-Citryl-L-glutamate; N-Acetylaspartylglutamylglutamate

Related pathways
- Glycolysis / Gluconeogenesis; Citrate cycle (TCA cycle); Arginine biosynthesis; Purine metabolism; Pyrimidine metabolism; Glycine, serine and threonine metabolism; Monobactam biosynthesis; Lysine biosynthesis; Arginine and proline metabolism; Histidine metabolism; beta-Alanine metabolism; Cyanoamino acid metabolism; D-Amino acid metabolism; Glutathione metabolism; Amino sugar and nucleotide sugar metabolism; Pyruvate metabolism; Glyoxylate and dicarboxylate metabolism; Butanoate metabolism; C5-Branched dibasic acid metabolism; Nicotinate and nicotinamide metabolism; Pantothenate and CoA biosynthesis; Porphyrin metabolism; Nitrogen metabolism
